One subsystem of AGORA2 Helicobacter pylori Aklavik117, a genome-scale metabolic model of Helicobacter pylori Aklavik117, version 2.01: 11 reactions and 10 genes.
Reactions are grouped by the subsystem they have in other AGORA2 strains.

reaction | equation | compartment | EC | gene rule | PMID
3,4-Dihydroxy-2-butanone-4-phosphate synthase | D-ribulose 5-phosphate(2-) -> 3,4-dihydroxy-2-butanone 4-phosphate + Formate + H+ | cytoplasm | 4.1.99.12 | 1055531.3.789_6.peg | -
riboflavin synthase | 4-(1-D-Ribitylamino)-5-aminouracil + 3,4-dihydroxy-2-butanone 4-phosphate -> 6,7-Dimethyl-8-(1-D-ribityl)lumazine + 2 H2O + phosphate | cytoplasm | 2.5.1.9 | 1055531.3.2_8.peg | -
riboflavin synthase | 2 6,7-Dimethyl-8-(1-D-ribityl)lumazine -> 4-(1-D-Ribitylamino)-5-aminouracil + Riboflavin | cytoplasm | 2.5.1.9 | 1055531.3.1582_10.peg | -
Riboflavin Kinase | ATP + Riboflavin -> ADP + FMN + H+ | cytoplasm | 2.7.1.26 | 1055531.3.358_17_19.peg | -
FMN Adenylyltransferase | ATP + FMN + H+ -> FAD + Diphosphate | cytoplasm | 2.7.7.2 | 1055531.3.358_17_19.peg | -
diaminohydroxyphosphoribosylaminopryrimidine deaminase (25drapp) | 2,5-Diamino-6-(ribosylamino)-4-(3H)-pyrimidinone 5-phosphate + H2O + H+ -> 5-Amino-6-(5-phosphoribosylamino)uracil + Ammonium | cytoplasm | 3.5.4.26 | 1055531.3.1479_2_5.peg | -
5-amino-6-(5-phosphoribosylamino)uracil reductase | 5-Amino-6-(5-phosphoribosylamino)uracil + H+ + NADPH -> 5-Amino-6-(5-phosphoribitylamino)uracil + NADP+ | cytoplasm | 1.1.1.193 | 1055531.3.1479_2_5.peg | -
Ferroxidase | 4 Fe2+ + 4 H+ + O2 -> 4 Fe3+ + 2 H2O | cytoplasm | 1.16.3.1 | HPAKL117_RS01230 | -
GTP cyclohydrolase II | GTP + 3 H2O -> 2,5-Diamino-6-hydroxy-4-(5-phosphoribosylamino)-pyrimidine + Formate + 2 H+ + Diphosphate | cytoplasm | 3.5.4.25 | 1055531.3."786.peg or 1055531.3.789_6".peg | -
diaminohydroxyphosphoribosylaminopyrimidine deaminase | 2,5-Diamino-6-hydroxy-4-(5-phosphoribosylamino)-pyrimidine + H2O + H+ -> 5-Amino-6-(5-phosphoribosylamino)uracil + Ammonium | cytoplasm | 3.5.4.26 | HPAKL117_RS07210 and HPAKL117_RS07210 | -
GTP diphosphokinase | ATP + GTP -> AMP + Guanosine 3-diphosphate 5-triphosphate + H+ | cytoplasm | 2.7.6.5 | HPAKL117_RS03660 | -

Subsystem: Vitamin B2 metabolism